A KEGG organism pathway
Organism: Salmonella enterica subsp. enterica serovar Newport USMARC-S3124.1 (Prokaryotes > Bacteria > Enterobacteria > Salmonella)
Derived from the reference map by orthology, which does not show that the pathway is active here.

Reaction sequence 1
1. GTP => 2,5-Diamino-6-(5-phospho-D-ribosylamino)pyrimidin-4(3H)-one. GTP + 4 H2O <=> Formate + 2,5-Diamino-6-(5-phospho-D-ribosylamino)pyrimidin-4(3H)-one + 2 Orthophosphate (R00425, EC 3.5.4.25). Catalysed by GTP cyclohydrolase II: SN31241_27930.
2. 2,5-Diamino-6-(5-phospho-D-ribosylamino)pyrimidin-4(3H)-one => 5-Amino-6-(5'-phosphoribosylamino)uracil. 2,5-Diamino-6-(5-phospho-D-ribosylamino)pyrimidin-4(3H)-one + H2O <=> 5-Amino-6-(5'-phosphoribosylamino)uracil + Ammonia (R03459, EC 3.5.4.26). Catalysed by diaminohydroxyphosphoribosylaminopyrimidine deaminase / 5-amino-6-(5-phosphoribosylamino)uracil reductase: SN31241_14170.
3. 5-Amino-6-(5'-phosphoribosylamino)uracil => 5-Amino-6-(5'-phospho-D-ribitylamino)uracil. 5-Amino-6-(5'-phospho-D-ribitylamino)uracil + NADP+ <=> 5-Amino-6-(5'-phosphoribosylamino)uracil + NADPH + H+ (R03458, EC 1.1.1.193). Catalysed by diaminohydroxyphosphoribosylaminopyrimidine deaminase / 5-amino-6-(5-phosphoribosylamino)uracil reductase: SN31241_14170.
4. 5-Amino-6-(5'-phospho-D-ribitylamino)uracil => 5-Amino-6-(1-D-ribitylamino)uracil. 5-Amino-6-(5'-phospho-D-ribitylamino)uracil + H2O <=> 5-Amino-6-(1-D-ribitylamino)uracil + Orthophosphate (R07280, EC 3.1.3.104). Catalysed by FMN hydrolase / 5-amino-6-(5-phospho-D-ribitylamino)uracil phosphatase: SN31241_19220; FMN hydrolase / 5-amino-6-(5-phospho-D-ribitylamino)uracil phosphatase: SN31241_47770.
5. New starting compound: D-Ribulose 5-phosphate => L-3,4-Dihydroxybutan-2-one 4-phosphate. D-Ribulose 5-phosphate <=> L-3,4-Dihydroxybutan-2-one 4-phosphate + Formate (R07281, EC 4.1.99.12). Catalysed by 3,4-dihydroxy 2-butanone 4-phosphate synthase: SN31241_43250.
6. 5-Amino-6-(1-D-ribitylamino)uracil + L-3,4-Dihydroxybutan-2-one 4-phosphate => 6,7-Dimethyl-8-(D-ribityl)lumazine. 5-Amino-6-(1-D-ribitylamino)uracil + L-3,4-Dihydroxybutan-2-one 4-phosphate <=> 6,7-Dimethyl-8-(D-ribityl)lumazine + 2 H2O + Orthophosphate (R04457, EC 2.5.1.78). Catalysed by 6,7-dimethyl-8-ribityllumazine synthase: SN31241_14180.
7. 6,7-Dimethyl-8-(D-ribityl)lumazine => Riboflavin. 2 6,7-Dimethyl-8-(D-ribityl)lumazine <=> Riboflavin + 5-Amino-6-(1-D-ribitylamino)uracil (R00066, EC 2.5.1.9). Catalysed by riboflavin synthase: SN31241_24930.
8. Riboflavin => FMN. ATP + Riboflavin <=> ADP + FMN (R00549, EC 2.7.1.26). Catalysed by riboflavin kinase / FMN adenylyltransferase: SN31241_10230.
9. FMN => FAD. ATP + FMN <=> Diphosphate + FAD (R00161, EC 2.7.7.2). Catalysed by riboflavin kinase / FMN adenylyltransferase: SN31241_10230.

Further reactions
  FMN => Riboflavin. FMN + H2O <=> Riboflavin + Orthophosphate (R00548, EC 3.1.3.102, 3.1.3.2). Catalysed by acid phosphatase (class A): SN31241_6490; FMN hydrolase / 5-amino-6-(5-phospho-D-ribitylamino)uracil phosphatase: SN31241_19220; FMN hydrolase / 5-amino-6-(5-phospho-D-ribitylamino)uracil phosphatase: SN31241_47770.
  Riboflavin => Reduced riboflavin. Reduced riboflavin + NADP+ <=> Riboflavin + NADPH + H+ (R05707, EC 1.5.1.41). Catalysed by NAD(P)H-flavin reductase: SN31241_47490.
  FMN => Reduced FMN. Reduced FMN + NAD+ <=> FMN + NADH + H+ (R05705, EC 1.5.1.36, 1.5.1.41). Catalysed by flavin reductase (NADH): SN31241_21650; NAD(P)H-flavin reductase: SN31241_47490.
  Dimethylallyl phosphate + Reduced FMN => Prenylated FMNH2. Dimethylallyl phosphate + Reduced FMN <=> Prenylated FMNH2 + Orthophosphate (R11225, EC 2.5.1.129). Catalysed by flavin prenyltransferase: SN31241_34630, SN31241_40140.
  Riboflavin => Reduced riboflavin. Reduced riboflavin + NAD+ <=> Riboflavin + NADH + H+ (R09750, EC 1.5.1.36, 1.5.1.41). Catalysed by flavin reductase (NADH): SN31241_21650; NAD(P)H-flavin reductase: SN31241_47490.
  FAD => FADH2. FADH2 + NAD+ <=> FAD + NADH + H+ (R09748, EC 1.5.1.36). Catalysed by flavin reductase (NADH): SN31241_21650.
  Dimethylallyl diphosphate => Dimethylallyl phosphate. Dimethylallyl diphosphate + H2O <=> Dimethylallyl phosphate + Orthophosphate (R12896, EC 3.6.1.-). Catalysed by ADP-ribose diphosphatase: SN31241_43150; phosphatase NudJ: SN31241_23030.
  Prenol => Dimethylallyl phosphate. Prenol + ATP <=> Dimethylallyl phosphate + ADP (R12897, EC 2.7.1.-). Catalysed by hydroxyethylthiazole kinase: SN31241_32580.

Other genes on the map
  SN31241_5670: Class

This pathway is Riboflavin metabolism - Salmonella enterica subsp. enterica serovar Newport USMARC-S3124.1.
KEGG pathway senn00740
Class: Metabolism > Metabolism of cofactors and vitamins

Modules complete in this genome
  Riboflavin biosynthesis, plants and bacteria, GTP => riboflavin/FMN/FAD (M00125)
